Biosynthesis of secondary metabolites - Lysinibacillus sp. Ag94 (part 2 of 2)
KEGG pathway lyq01110
Organism: Lysinibacillus sp. Ag94 (Prokaryotes > Bacteria > Bacilli > Lysinibacillus)
The steps and any description are KEGG's general ones. This genome's genes are matched to them by orthology.
Only part of this genome's gene assignments is listed here.

## Further reactions
- L-Homoserine <=> O-Phospho-L-homoserine. ATP + L-Homoserine <=> ADP + O-Phospho-L-homoserine (R01771, EC 2.7.1.39). Catalysed by homoserine kinase: thrB (MY533_20005).
- O-Phospho-L-homoserine <=> L-Threonine. O-Phospho-L-homoserine + H2O <=> L-Threonine + Orthophosphate (R01466, EC 4.2.3.1). Catalysed by threonine synthase: thrC (MY533_20000).
- L-Arogenate <=> L-Phenylalanine. L-Arogenate <=> L-Phenylalanine + H2O + CO2 (R00691, EC 4.2.1.51). Catalysed by prephenate dehydratase: pheA.
- Acetyl-CoA <=> Malonyl-CoA. ATP + Acetyl-CoA + HCO3- <=> ADP + Orthophosphate + Malonyl-CoA (R00742, EC 6.4.1.2). Catalysed by acetyl-CoA carboxylase carboxyl transferase subunit beta: accD (MY533_16860).
- Acetaldehyde <=> Acetate. Acetaldehyde + NAD+ + H2O <=> Acetate + NADH + H+ (R00710, EC 1.2.1.3). Catalysed by aldehyde dehydrogenase (NAD+): MY533_14965.
- Acetate <=> Acetyl-CoA. ATP + Acetate + CoA <=> AMP + Diphosphate + Acetyl-CoA (R00235, EC 6.2.1.1). Catalysed by acetyl-CoA synthetase: MY533_21110.
- Propanoyl-CoA + Acetyl-CoA <=> 2-Methylacetoacetyl-CoA. Propanoyl-CoA + Acetyl-CoA <=> CoA + 2-Methylacetoacetyl-CoA (R00927, EC 2.3.1.16). Catalysed by acetyl-CoA acyltransferase: MY533_18070.
- Malonyl-CoA <=> Dodecanoyl-[acyl-carrier protein]. Malonyl-CoA + Acetyl-CoA <=> Dodecanoyl-[acyl-carrier protein] (R11671). Catalysed by 3-oxoacyl-[acyl-carrier protein] reductase: MY533_03580.
- Oxaloacetate <=> Phosphoenolpyruvate. ATP + Oxaloacetate <=> ADP + Phosphoenolpyruvate + CO2 (R00341, EC 4.1.1.49). Catalysed by phosphoenolpyruvate carboxykinase (ATP): pckA (MY533_17300).
- Pyruvate <=> Phosphoenolpyruvate. ATP + Pyruvate <=> ADP + Phosphoenolpyruvate (R00200, EC 2.7.1.40). Catalysed by pyruvate kinase: pyk (MY533_16845).
- Pyruvate <=> Acetyl-CoA. Pyruvate + CoA + NAD+ <=> Acetyl-CoA + CO2 + NADH + H+ (R00209, EC 1.2.1.104). Catalysed by pyruvate dehydrogenase E1 component subunit alpha: pdhA (MY533_03560), pdhA (MY533_05945); dihydrolipoyl dehydrogenase: lpdA; pyruvate dehydrogenase E2 component (dihydrolipoyllysine-residue acetyltransferase): MY533_05955.
- L-Tyrosine <=> 3-(4-Hydroxyphenyl)pyruvate. L-Tyrosine + 2-Oxoglutarate <=> 3-(4-Hydroxyphenyl)pyruvate + L-Glutamate (R00734, EC 2.6.1.9). Catalysed by histidinol-phosphate aminotransferase: hisC.
- Dimethylallyl diphosphate <=> tRNA containing 6-isopentenyladenosine. Dimethylallyl diphosphate + tRNA adenine <=> Diphosphate + tRNA containing 6-isopentenyladenosine (R01122, EC 2.5.1.75). Catalysed by tRNA dimethylallyltransferase: miaA (MY533_05235).
- 2-Oxoglutarate <=> Succinyl-CoA. 2-Oxoglutarate + CoA + NAD+ <=> Succinyl-CoA + CO2 + NADH + H+ (R08549, EC 1.2.1.105). Catalysed by dihydrolipoyl dehydrogenase: lpdA; 2-oxoglutarate dehydrogenase E2 component (dihydrolipoamide succinyltransferase): odhB (MY533_10445).
- L-Glutamate <=> L-Glutamyl 5-phosphate. ATP + L-Glutamate <=> ADP + L-Glutamyl 5-phosphate (R00239, EC 2.7.2.11). Catalysed by glutamate 5-kinase: proB (MY533_07530).
- L-Glutamate <=> N-Acetyl-L-glutamate. Acetyl-CoA + L-Glutamate <=> CoA + N-Acetyl-L-glutamate (R00259, EC 2.3.1.1). Catalysed by glutamate N-acetyltransferase / amino-acid N-acetyltransferase: argJ (MY533_17045).
- N-Acetyl-L-glutamate <=> N-Acetyl-L-glutamate 5-phosphate. ATP + N-Acetyl-L-glutamate <=> ADP + N-Acetyl-L-glutamate 5-phosphate (R02649, EC 2.7.2.8). Catalysed by acetylglutamate kinase: argB (MY533_17040).
- Heme <=> Heme O. Heme + H2O + trans,trans-Farnesyl diphosphate <=> Heme O + Diphosphate (R07411, EC 2.5.1.141). Catalysed by heme o synthase: cyoE (MY533_03705), cyoE (MY533_14390).
- L-Serine <=> Pyruvate. L-Serine <=> Pyruvate + Ammonia (R00220, EC 4.3.1.17). Catalysed by L-serine dehydratase: sdaAB (MY533_04270), sdaAA (MY533_04275).
- O-Phospho-L-serine <=> 3-Phosphonooxypyruvate. O-Phospho-L-serine + 2-Oxoglutarate <=> 3-Phosphonooxypyruvate + L-Glutamate (R04173, EC 2.6.1.52). Catalysed by phosphoserine aminotransferase: serC (MY533_14445).
- L-Cystathionine <=> L-Homocysteine. L-Cystathionine + H2O <=> L-Homocysteine + Ammonia + Pyruvate (R01286, EC 4.4.1.13). Catalysed by cysteine-S-conjugate beta-lyase: MY533_12815.
- L-Homocysteine <=> L-Methionine. 5-Methyltetrahydrofolate + L-Homocysteine <=> Tetrahydrofolate + L-Methionine (R00946, EC 2.1.1.13). Catalysed by 5-methyltetrahydrofolate--homocysteine methyltransferase: metH (MY533_19480).
- 2-(2'-Methylthio)ethylmalic acid <=> 3-(2'-Methylthio)ethylmalic acid (R08620, EC 4.2.1.170). Catalysed by 3-isopropylmalate/(R)-2-methylmalate dehydratase large subunit: leuC.
- L-Homocysteine <=> L-Methionine. 5-Methyltetrahydropteroyltri-L-glutamate + L-Homocysteine <=> Tetrahydropteroyltri-L-glutamate + L-Methionine (R04405, EC 2.1.1.14). Catalysed by 5-methyltetrahydropteroyltriglutamate--homocysteine methyltransferase: metE (MY533_08495).
- 2-Phospho-D-glycerate <=> Phosphoenolpyruvate. 2-Phospho-D-glycerate <=> Phosphoenolpyruvate + H2O (R00658, EC 4.2.1.11). Catalysed by enolase 1/2/3: eno (MY533_18445).
- 2-Phospho-D-glycerate <=> 3-Phospho-D-glycerate (R01518, EC 5.4.2.12). Catalysed by 2,3-bisphosphoglycerate-independent phosphoglycerate mutase: gpmI (MY533_18450).
- Ammonia <=> L-Glutamine. L-Glutamine + H2O <=> L-Glutamate + Ammonia (R00256, EC 3.5.1.2). Catalysed by phosphoribosylformylglycinamidine synthase subunit PurQ / glutaminase: purQ (MY533_19290).
- L-Proline <=> (S)-1-Pyrroline-5-carboxylate. L-Proline + NAD+ <=> (S)-1-Pyrroline-5-carboxylate + NADH + H+ (R01248, EC 1.5.1.2). Catalysed by pyrroline-5-carboxylate reductase: proC (MY533_12910), proC (MY533_14395).
- L-Proline <=> (S)-1-Pyrroline-5-carboxylate. L-Proline + NADP+ <=> (S)-1-Pyrroline-5-carboxylate + NADPH + H+ (R01251, EC 1.5.1.2). Catalysed by pyrroline-5-carboxylate reductase: proC.
- L-Proline <=> (S)-1-Pyrroline-5-carboxylate. L-Proline + Quinone <=> (S)-1-Pyrroline-5-carboxylate + Hydroquinone (R01253, EC 1.5.5.2). Catalysed by proline dehydrogenase: MY533_19450.
- ATP + Glycerol <=> ADP + sn-Glycerol 3-phosphate (R00847, EC 2.7.1.30). Catalysed by glycerol kinase: glpK (MY533_03125).
- Links D-Glyceraldehyde and D-Glycerate. D-Glyceraldehyde + NAD+ + H2O <=> D-Glycerate + NADH + H+ (R01752, EC 1.2.1.3). Catalysed by aldehyde dehydrogenase (NAD+): MY533_14965.
- CDP-diacylglycerol <=> Phosphatidylserine. CDP-diacylglycerol + L-Serine <=> CMP + Phosphatidylserine (R01800, EC 2.7.8.8). Catalysed by CDP-diacylglycerol---serine O-phosphatidyltransferase: pssA (MY533_15190).
- ADP <=> ATP. ATP + NDP <=> ADP + Nucleoside triphosphate (R00331, EC 2.7.4.6). Catalysed by nucleoside-diphosphate kinase: ndk (MY533_06545).
- N-Acetyl-L-glutamate 5-semialdehyde <=> N-Acetyl-L-glutamate 5-phosphate. N-Acetyl-L-glutamate 5-semialdehyde + Orthophosphate + NADP+ <=> N-Acetyl-L-glutamate 5-phosphate + NADPH + H+ (R03443, EC 1.2.1.38). Catalysed by N-acetyl-gamma-glutamyl-phosphate reductase: argC (MY533_17050).
- S-Adenosylmethioninamine + Putrescine <=> Spermidine. S-Adenosylmethioninamine + Putrescine <=> 5'-Methylthioadenosine + Spermidine (R01920, EC 2.5.1.16). Catalysed by spermidine synthase: speE (MY533_10675).
- sn-Glycerol 3-phosphate <=> Glycerone phosphate. sn-Glycerol 3-phosphate + NAD+ <=> Glycerone phosphate + NADH + H+ (R00842, EC 1.1.1.94). Catalysed by glycerol-3-phosphate dehydrogenase (NAD(P)+): MY533_06495.
- sn-Glycerol 3-phosphate <=> Glycerone phosphate. sn-Glycerol 3-phosphate + NADP+ <=> Glycerone phosphate + NADPH + H+ (R00844, EC 1.1.1.94). Catalysed by glycerol-3-phosphate dehydrogenase (NAD(P)+): MY533_06495.
- D-Ribulose 5-phosphate <=> D-Xylulose 5-phosphate (R01529, EC 5.1.3.1). Catalysed by ribulose-phosphate 3-epimerase: rpe (MY533_04230).
- D-Fructose 6-phosphate <=> D-Fructose 1,6-bisphosphate. ATP + D-Fructose 6-phosphate <=> ADP + D-Fructose 1,6-bisphosphate (R00756, EC 2.7.1.11). Catalysed by 6-phosphofructokinase 1: pfkA (MY533_16850).
- D-Glyceraldehyde 3-phosphate <=> Glycerone phosphate (R01015, EC 5.3.1.1). Catalysed by triosephosphate isomerase (TIM): tpiA (MY533_18455).
- D-Glyceraldehyde 3-phosphate <=> 3-Phospho-D-glyceroyl phosphate. D-Glyceraldehyde 3-phosphate + Orthophosphate + NAD+ <=> 3-Phospho-D-glyceroyl phosphate + NADH + H+ (R01061, EC 1.2.1.12). Catalysed by glyceraldehyde 3-phosphate dehydrogenase (phosphorylating): gap (MY533_18465).
- D-Glyceraldehyde 3-phosphate + D-Fructose 6-phosphate <=> D-Erythrose 4-phosphate + D-Xylulose 5-phosphate. D-Fructose 6-phosphate + D-Glyceraldehyde 3-phosphate <=> D-Erythrose 4-phosphate + D-Xylulose 5-phosphate (R01067, EC 2.2.1.1). Catalysed by transketolase: tkt (MY533_05485).
- D-Glyceraldehyde 3-phosphate + Sedoheptulose 7-phosphate <=> D-Xylulose 5-phosphate + D-Ribose 5-phosphate. Sedoheptulose 7-phosphate + D-Glyceraldehyde 3-phosphate <=> D-Ribose 5-phosphate + D-Xylulose 5-phosphate (R01641, EC 2.2.1.1). Catalysed by transketolase: tkt.
- D-Ribose 5-phosphate <=> D-Ribulose 5-phosphate (R01056, EC 5.3.1.6). Catalysed by ribose 5-phosphate isomerase B: rpiB (MY533_01955).
- D-Glyceraldehyde 3-phosphate + Sedoheptulose 7-phosphate <=> D-Erythrose 4-phosphate + D-Fructose 6-phosphate. Sedoheptulose 7-phosphate + D-Glyceraldehyde 3-phosphate <=> D-Erythrose 4-phosphate + D-Fructose 6-phosphate (R08575, EC 2.2.1.2). Catalysed by transaldolase: fsa (MY533_01890).
- D-Fructose 6-phosphate <=> D-Fructose 1,6-bisphosphate. D-Fructose 1,6-bisphosphate + H2O <=> D-Fructose 6-phosphate + Orthophosphate (R00762, EC 3.1.3.11). Catalysed by fructose-1,6-bisphosphatase II: glpX (MY533_01900).
- 2-Oxoadipate <=> Glutaryl-CoA. 2-Oxoadipate + CoA + NAD+ <=> Glutaryl-CoA + CO2 + NADH + H+ (R01933, EC 1.2.1.-). Catalysed by dihydrolipoyl dehydrogenase: lpdA; 2-oxoglutarate dehydrogenase E2 component (dihydrolipoamide succinyltransferase): odhB.
- Indole <=> L-Tryptophan. L-Serine + Indole <=> L-Tryptophan + H2O (R00674, EC 4.2.1.20). Catalysed by tryptophan synthase alpha chain: trpA.
- S-Adenosyl-L-methionine <=> S-Adenosylmethioninamine. S-Adenosyl-L-methionine + H+ <=> S-Adenosylmethioninamine + CO2 (R00178, EC 4.1.1.50). Catalysed by S-adenosylmethionine decarboxylase: speD (MY533_10670).
- meso-2,6-Diaminoheptanedioate <=> L-2-Amino-6-oxoheptanedioate. meso-2,6-Diaminoheptanedioate + NADP+ + H2O <=> L-2-Amino-6-oxoheptanedioate + Ammonia + NADPH + H+ (R02755, EC 1.4.1.16). Catalysed by diaminopimelate dehydrogenase: MY533_11485.
- L-Arginine <=> Urea + L-Ornithine. L-Arginine + H2O <=> L-Ornithine + Urea (R00551, EC 3.5.3.1). Catalysed by arginase: rocF (MY533_21075).
- Agmatine <=> Putrescine. Agmatine + H2O <=> Putrescine + Urea (R01157, EC 3.5.3.11). Catalysed by agmatinase: speB (MY533_01750).
- N1-[(S)-3-amino-3-carboxypropyl]agmatine <=> N1-(3-Aminopropyl)agmatine. N1-[(S)-3-amino-3-carboxypropyl]agmatine <=> N1-(3-Aminopropyl)agmatine + CO2 (R13284, EC 4.1.1.127). Catalysed by carboxyaminopropylagmatine decarboxylase: nspC (MY533_13375).
- Isocitrate <=> Oxalosuccinate. Isocitrate + NADP+ <=> Oxalosuccinate + NADPH + H+ (R01899, EC 1.1.1.42). Catalysed by isocitrate dehydrogenase: icd (MY533_16825).
- Oxalosuccinate <=> 2-Oxoglutarate. Oxalosuccinate <=> 2-Oxoglutarate + CO2 (R00268, EC 1.1.1.42). Catalysed by isocitrate dehydrogenase: icd.
- (S)-Malate <=> Fumarate. (S)-Malate <=> Fumarate + H2O (R01082, EC 4.2.1.2). Catalysed by fumarate hydratase, class II: fumC (MY533_08975).
- D-Glucose 1-phosphate <=> alpha-D-Glucose 6-phosphate (R00959, EC 5.4.2.2). Catalysed by phosphoglucomutase: MY533_05015.
- D-Glucose 1-phosphate <=> D-Glucose 6-phosphate (R08639, EC 5.4.2.2). Catalysed by phosphoglucomutase: MY533_05015.
- Starch <=> Maltose + Dextrin. Starch <=> Dextrin + Maltose (R02112, EC 3.2.1.133). Catalysed by cyclomaltodextrinase / maltogenic alpha-amylase / neopullulanase: MY533_02750.
- Maltodextrin <=> Maltose. Maltodextrin + H2O <=> Maltose (R11262, EC 3.2.1.133). Catalysed by cyclomaltodextrinase / maltogenic alpha-amylase / neopullulanase: MY533_02750.
- L-Homoserine <=> O-Succinyl-L-homoserine. Succinyl-CoA + L-Homoserine <=> CoA + O-Succinyl-L-homoserine (R01777, EC 2.3.1.46). Catalysed by homoserine O-succinyltransferase/O-acetyltransferase: metA (MY533_11375).
- Succinate <=> Succinyl-CoA. ATP + Succinate + CoA <=> ADP + Orthophosphate + Succinyl-CoA (R00405, EC 6.2.1.5). Catalysed by succinyl-CoA synthetase alpha subunit: sucD (MY533_04395); succinyl-CoA synthetase beta subunit: sucC (MY533_04390).
- Succinate <=> Fumarate. Quinone + Succinate <=> Hydroquinone + Fumarate (R02164, EC 1.3.5.1). Catalysed by succinate dehydrogenase flavoprotein subunit: sdhA (MY533_16145); succinate dehydrogenase iron-sulfur subunit: sdhB (MY533_16140).
- Aminofructose 6-phosphate <=> Iminoerythrose 4-phosphate. Aminofructose 6-phosphate + D-Ribose 5-phosphate <=> Iminoerythrose 4-phosphate + Sedoheptulose 7-phosphate (R06590, EC 2.2.1.1). Catalysed by transketolase: tkt.
- IMP <=> 1-(5'-Phosphoribosyl)-5-formamido-4-imidazolecarboxamide. IMP + H2O <=> 1-(5'-Phosphoribosyl)-5-formamido-4-imidazolecarboxamide (R01127, EC 3.5.4.10). Catalysed by phosphoribosylaminoimidazolecarboxamide formyltransferase / IMP cyclohydrolase: purH (MY533_19265).
- IMP <=> Xanthosine 5'-phosphate. IMP + NAD+ + H2O <=> Xanthosine 5'-phosphate + NADH + H+ (R01130, EC 1.1.1.205). Catalysed by IMP dehydrogenase: guaB (MY533_00030).
- Xanthosine 5'-phosphate <=> Xanthine. Xanthosine 5'-phosphate + Diphosphate <=> Xanthine + 5-Phospho-alpha-D-ribose 1-diphosphate (R02142, EC 2.4.2.22, 2.4.2.8). Catalysed by hypoxanthine phosphoribosyltransferase: hpt (MY533_00415); xanthine phosphoribosyltransferase: MY533_01040.
- Xanthosine <=> Xanthine. Xanthosine + Orthophosphate <=> Xanthine + alpha-D-Ribose 1-phosphate (R02297, EC 2.4.2.1). Catalysed by purine-nucleoside phosphorylase: deoD (MY533_10215).
- Sulfate <=> Adenylyl sulfate. ATP + Sulfate <=> Diphosphate + Adenylyl sulfate (R00529, EC 2.7.7.4). Catalysed by sulfate adenylyltransferase: sat (MY533_17715).
- L-Asparagine <=> L-Aspartate. ATP + L-Aspartate + L-Glutamine + H2O <=> AMP + Diphosphate + L-Asparagine + L-Glutamate (R00578, EC 6.3.5.4). Catalysed by asparagine synthase (glutamine-hydrolysing): asnB (MY533_00040), asnB (MY533_17205).
- 5-Phosphoribosylamine <=> 5-Phospho-alpha-D-ribose 1-diphosphate. 5-Phosphoribosylamine + Diphosphate + L-Glutamate <=> L-Glutamine + 5-Phospho-alpha-D-ribose 1-diphosphate + H2O (R01072, EC 2.4.2.14). Catalysed by amidophosphoribosyltransferase: purF (MY533_19280).
- Butanoyl-CoA <=> Crotonoyl-CoA. Butanoyl-CoA + FAD <=> FADH2 + Crotonoyl-CoA (R01175, EC 1.3.8.1, 1.3.8.7). Catalysed by butyryl-CoA dehydrogenase: MY533_01845; acyl-CoA dehydrogenase: MY533_12100.
- Apo-[acyl-carrier protein] <=> Acyl-carrier protein. CoA + Apo-[acyl-carrier protein] <=> Adenosine 3',5'-bisphosphate + Acyl-carrier protein (R01625, EC 2.7.8.7). Catalysed by holo-[acyl-carrier protein] synthase: acpS (MY533_19785).
- (S)-2,3,4,5-Tetrahydropyridine-2-carboxylate <=> L-2-Aminoadipate 6-semialdehyde. (S)-2,3,4,5-Tetrahydropyridine-2-carboxylate + H2O <=> L-2-Aminoadipate 6-semialdehyde (R02317, EC 1.4.1.18). Catalysed by lysine 6-dehydrogenase: MY533_08380.
- (S)-2-Methylbutanoyl-CoA <=> 2-Methylbut-2-enoyl-CoA. (S)-2-Methylbutanoyl-CoA + Acceptor <=> 2-Methylbut-2-enoyl-CoA + Reduced acceptor (R03172, EC 1.3.8.1, 1.3.8.7). Catalysed by butyryl-CoA dehydrogenase: MY533_01845; acyl-CoA dehydrogenase: MY533_12100.
- 5-Phosphoribosylamine <=> 5'-Phosphoribosylglycinamide. ATP + 5-Phosphoribosylamine + Glycine <=> ADP + Orthophosphate + 5'-Phosphoribosylglycinamide (R04144, EC 6.3.4.13). Catalysed by phosphoribosylamine---glycine ligase: purD (MY533_19260).
- 5'-Phosphoribosylglycinamide <=> 5'-Phosphoribosyl-N-formylglycinamide. 10-Formyltetrahydrofolate + 5'-Phosphoribosylglycinamide <=> Tetrahydrofolate + 5'-Phosphoribosyl-N-formylglycinamide (R04325, EC 2.1.2.2). Catalysed by phosphoribosylglycinamide formyltransferase 1: purN (MY533_19270).
- 5'-Phosphoribosyl-N-formylglycinamide <=> 2-(Formamido)-N1-(5'-phosphoribosyl)acetamidine. ATP + 5'-Phosphoribosyl-N-formylglycinamide + L-Glutamine + H2O <=> ADP + Orthophosphate + 2-(Formamido)-N1-(5'-phosphoribosyl)acetamidine + L-Glutamate (R04463, EC 6.3.5.3). Catalysed by phosphoribosylformylglycinamidine synthase subunit PurS: purS (MY533_19295); phosphoribosylformylglycinamidine synthase subunit PurQ / glutaminase: purQ; phosphoribosylformylglycinamidine synthase subunit PurL: purL (MY533_19285).
- 2-(Formamido)-N1-(5'-phosphoribosyl)acetamidine <=> Aminoimidazole ribotide. ATP + 2-(Formamido)-N1-(5'-phosphoribosyl)acetamidine <=> ADP + Orthophosphate + Aminoimidazole ribotide (R04208, EC 6.3.3.1). Catalysed by phosphoribosylformylglycinamidine cyclo-ligase: purM (MY533_19275).
- Aminoimidazole ribotide <=> 5-Carboxyamino-1-(5-phospho-D-ribosyl)imidazole. ATP + Aminoimidazole ribotide + HCO3- <=> ADP + Orthophosphate + 5-Carboxyamino-1-(5-phospho-D-ribosyl)imidazole (R07404, EC 6.3.4.18). Catalysed by 5-(carboxyamino)imidazole ribonucleotide synthase: purK (MY533_19310).
- 5-Carboxyamino-1-(5-phospho-D-ribosyl)imidazole <=> 1-(5-Phospho-D-ribosyl)-5-amino-4-imidazolecarboxylate (R07405, EC 5.4.99.18). Catalysed by 5-(carboxyamino)imidazole ribonucleotide mutase: purE (MY533_19315).
- 1-(5'-Phosphoribosyl)-5-amino-4-(N-succinocarboxamide)-imidazole <=> 1-(5'-Phosphoribosyl)-5-amino-4-imidazolecarboxamide. 1-(5'-Phosphoribosyl)-5-amino-4-(N-succinocarboxamide)-imidazole <=> Fumarate + 1-(5'-Phosphoribosyl)-5-amino-4-imidazolecarboxamide (R04559, EC 4.3.2.2). Catalysed by adenylosuccinate lyase: purB (MY533_19305).
- 1-(5'-Phosphoribosyl)-5-amino-4-imidazolecarboxamide <=> 1-(5'-Phosphoribosyl)-5-formamido-4-imidazolecarboxamide. 10-Formyltetrahydrofolate + 1-(5'-Phosphoribosyl)-5-amino-4-imidazolecarboxamide <=> Tetrahydrofolate + 1-(5'-Phosphoribosyl)-5-formamido-4-imidazolecarboxamide (R04560, EC 2.1.2.3). Catalysed by phosphoribosylaminoimidazolecarboxamide formyltransferase / IMP cyclohydrolase: purH.
- UDP-glucose <=> D-Glucose 1-phosphate. UTP + D-Glucose 1-phosphate <=> Diphosphate + UDP-glucose (R00289, EC 2.7.7.9). Catalysed by UTP--glucose-1-phosphate uridylyltransferase: galU (MY533_05085).
- (S)-3-Methyl-2-oxopentanoic acid + Enzyme N6-(lipoyl)lysine <=> [Dihydrolipoyllysine-residue (2-methylpropanoyl)transferase] S-(2-methylbutanoyl)dihydrolipoyllysine + CO2 (R04225, EC 1.2.4.4). Catalysed by 2-oxoisovalerate dehydrogenase E1 component subunit beta: MY533_13450.
- Enzyme N6-(dihydrolipoyl)lysine + NAD+ <=> Enzyme N6-(lipoyl)lysine + NADH + H+ (R07618, EC 1.8.1.4). Catalysed by dihydrolipoyl dehydrogenase: lpdA.

## Other genes on the map
- plsX (MY533_04290): phosphate acyltransferase [K03621; EC 2.3.1.274]
- MY533_09145: siderophore biosynthesis protein [K24108; EC 6.3.2.-]
- asbD (MY533_09160): aryl carrier protein AsbD [K24111]

## Modules complete in this genome
- Cysteine biosynthesis, serine => cysteine (M00021)
- Shikimate pathway, phosphoenolpyruvate + erythrose-4P => chorismate (M00022)
- Tryptophan biosynthesis, chorismate => tryptophan (M00023)
- Glyoxylate cycle (M00012)
- Leucine biosynthesis, 2-oxoisovalerate => 2-oxoisocaproate (M00432)
- Petrobactin biosynthesis, spermidine => petrobactin (M01060)
